Butanoate metabolism - Actinomyces sp. zg-332
KEGG pathway actm00650
Organism: Actinomyces sp. zg-332 (Prokaryotes > Bacteria > Actinomycetota > Actinomyces)
Derived from the reference map by orthology, which does not show that the pathway is active here.
Class: Metabolism > Carbohydrate metabolism

Reactions:
* Propan-2-ol <=> Acetone. Propan-2-ol + NAD+ <=> Acetone + NADH + H+ (R10703, EC 1.1.1.-). Catalysed by alcohol dehydrogenase: HCQ94_01150.
* Succinate <=> Fumarate. Quinone + Succinate <=> Hydroquinone + Fumarate (R02164, EC 1.3.5.1). Catalysed by succinate dehydrogenase flavoprotein subunit: HCQ94_01330; succinate dehydrogenase iron-sulfur subunit: HCQ94_01335; succinate dehydrogenase cytochrome b subunit: HCQ94_01325.
* Pyruvate => (S)-2-Acetolactate. (S)-2-Acetolactate + CO2 <=> 2 Pyruvate (R00226, EC 2.2.1.6). Catalysed by acetolactate synthase I/II/III large subunit: HCQ94_04805; acetolactate synthase I/III small subunit: ilvN (HCQ94_04800).
